KBase model GCF_000145235.1: Oxidative Phosphorylation
Organism: Micromonospora aurantiaca ATCC 27029
9 reactions and 24 genes.
The model file names no subsystems; reactions are grouped by the subsystem or pathway that their identifiers have in BiGG, VMH, KEGG or MetaCyc, so a group may be only a fragment of its pathway.

1. hydrogenase (ubiquinone-8: 2 protons), EC 1.18.99.1
   2 H+ [cytosol] + H2 [cytosol] + Ubiquinone-8 [cytosol] → 2 H+ [extracellular space] + Ubiquinol-8 [cytosol]
   Genes: MICAU_RS15830 and MICAU_RS03990

2. succinate dehyrdogenase
   FADH2 + Ubiquinone-8 → FAD + H+ + Ubiquinol-8  (cytosol)
   Genes: MICAU_RS26590 and MICAU_RS10760 and MICAU_RS10755 and MICAU_RS26595

3. quinone reductase, EC 1.6.5.2, 1.6.5.3
   NADH + H+ + 2-Demethylmenaquinone 8 → NAD + 2-Demethylmenaquinol 8  (cytosol)
   Genes: MICAU_RS14045 and MICAU_RS04530

4. NAD(P) transhydrogenase, EC 1.6.1.1
   NADH [cytosol] + NADP [cytosol] + 2 H+ [extracellular space] ⇌ NAD [cytosol] + NADPH [cytosol] + 2 H+ [cytosol]
   Genes: MICAU_RS15385

5. formate dehydrogenase (quinone-8: 2 protons), EC 1.2.2.1
   Formate [cytosol] + 3 H+ [cytosol] + Ubiquinone-8 [cytosol] → CO2 [cytosol] + 2 H+ [extracellular space] + Ubiquinol-8 [cytosol]
   Genes: MICAU_RS16115 and MICAU_RS16110 and MICAU_RS16105

6. Nitrate reductase (Ubiquinol-8), EC 1.7.99.4
   2 H+ [cytosol] + Nitrate [cytosol] + Ubiquinol-8 [cytosol] → H2O [cytosol] + 2 H+ [extracellular space] + Nitrite [cytosol] + Ubiquinone-8 [cytosol]
   Genes: MICAU_RS27255 or (MICAU_RS19710 and MICAU_RS19695 and MICAU_RS19700 and MICAU_RS19705)

7. Nitrate reductase (Menaquinol-8)
   2 H+ [cytosol] + Nitrate [cytosol] + Menaquinol 8 [cytosol] ⇌ H2O [cytosol] + 2 H+ [extracellular space] + Nitrite [cytosol] + Menaquinone 8 [cytosol]
   Genes: (MICAU_RS27260 and MICAU_RS27265) or MICAU_RS27255 or (MICAU_RS19710 and MICAU_RS19695 and MICAU_RS19700 and MICAU_RS19705)

8. NADH dehydrogenase (menaquinone-8 & 0 protons), EC 1.6.5.3
   NADH + H+ + Menaquinone 8 → NAD + Menaquinol 8  (cytosol)
   Genes: MICAU_RS14045 and MICAU_RS04530

9. cytochrome oxidase bd (menaquinol-8: 2 protons)
   0.5 O2 [cytosol] + 2 H+ [cytosol] + Menaquinol 8 [cytosol] → H2O [cytosol] + 2 H+ [extracellular space] + Menaquinone 8 [cytosol]
   Genes: MICAU_RS22725 or (MICAU_RS15830 and MICAU_RS03990) or MICAU_RS22730 or (MICAU_RS15835 and MICAU_RS03985) or MICAU_RS10765

Genes: MICAU_RS15830, MICAU_RS03990, MICAU_RS26590, MICAU_RS10760, MICAU_RS10755, MICAU_RS26595, MICAU_RS14045, MICAU_RS04530, MICAU_RS15385, MICAU_RS16115, MICAU_RS16110, MICAU_RS16105, MICAU_RS27260, MICAU_RS27265, MICAU_RS27255, MICAU_RS19710, MICAU_RS19695, MICAU_RS19700, MICAU_RS19705, MICAU_RS22725, MICAU_RS22730, MICAU_RS15835, MICAU_RS03985, MICAU_RS10765